Pathway: Inositol phosphate metabolism - Paenibacillus sp. RUD330
KEGG pathway prud00562
Organism: Paenibacillus sp. RUD330 (Prokaryotes > Bacteria > Bacilli > Paenibacillus)
The steps and any description are KEGG's general ones. This genome's genes are matched to them by orthology.
Only part of this genome's gene assignments is listed here.
Class: Metabolism > Carbohydrate metabolism

Reactions
scyllo-Inositol <=> 2,4,6/3,5-Pentahydroxycyclohexanone. scyllo-Inositol + NADP+ <=> 2,4,6/3,5-Pentahydroxycyclohexanone + NADPH + H+ (R09954, EC 1.1.1.-). Catalysed by scyllo-inositol 2-dehydrogenase (NADP+): CIC07_07010.
